Pyrimidine metabolism in Lacticaseibacillus paracasei subsp. paracasei Lpp70
Subsystem of Lactobacillus paracasei subsp. paracasei Lpp70 (Tjmoutinho/Lactobacillus), a genome-scale metabolic model of Lacticaseibacillus paracasei subsp. paracasei Lpp70. It holds 43 reactions and 35 genes.
The model file names no subsystems; reactions are grouped by the subsystem or pathway that their identifiers have in BiGG, VMH, KEGG or MetaCyc, so a group may be only a fragment of its pathway.

1. ATP:CMP phosphotransferase (rxn00364_c), EC 2.7.4.14, 2.7.4.25
   ATP + CMP + H+ ⇌ ADP + CDP  (cytosol)
   Genes: 1256198_._3_._peg_._1164

2. 2'-Deoxycytidine diphosphate:oxidized-thioredoxin 2'-oxidoreductase (rxn06076_c), EC 1.17.4.1
   CDP + trdrd → H2O + dCDP + trdox  (cytosol)
   Genes: 1256198_._3_._peg_._848 and 1256198_._3_._peg_._849 and 1256198_._3_._peg_._977

3. ATP:dCDP phosphotransferase (rxn01673_c), EC 2.7.4.6
   ATP + dCDP ⇌ ADP + dCTP  (cytosol)
   Genes: 1256198_._3_._peg_._968

4. dCTP aminohydrolase (dUMP-forming) (rxn05059_c), EC 3.5.4.30
   2 H2O + dCTP ⇌ PPi + NH3 + H+ + dUMP  (cytosol)
   Genes: 1256198_._3_._peg_._1384

5. ATP:deoxyuridine 5'-phosphotransferase (rxn01518_c), EC 2.7.1.21
   ATP + Deoxyuridine ⇌ ADP + H+ + dUMP  (cytosol)
   Genes: 1256198_._3_._peg_._244

6. ATP:dUMP phosphotransferase (rxn01517_c), EC 2.7.4.4, 2.7.4.9
   ATP + H+ + dUMP ⇌ ADP + dUDP  (cytosol)
   Genes: 1256198_._3_._peg_._2753

7. ATP:dUDP phosphotransferase (rxn01678_c), EC 2.7.4.6
   ATP + dUDP ⇌ ADP + dUTP  (cytosol)
   Genes: 1256198_._3_._peg_._968

8. dUTP nucleotidohydrolase (rxn01519_c), EC 3.6.1.19, 3.6.1.23
   H2O + dUTP → PPi + 2 H+ + dUMP  (cytosol)
   Genes: 1256198_._3_._peg_._2525 or 1256198_._3_._peg_._2442

9. 5,10-Methylenetetrahydrofolate:dUMP C-methyltransferase (rxn01520_c), EC 2.1.1.45
   5-10-Methylenetetrahydrofolate + dUMP → dTMP + Dihydrofolate  (cytosol)
   Genes: 1256198_._3_._peg_._2227

10. ATP:thymidine 5'-phosphotransferase (rxn01143_c), EC 2.7.1.21
   ATP + Thymidine ⇌ ADP + H+ + dTMP  (cytosol)
   Genes: 1256198_._3_._peg_._244

11. ATP:dTMP phosphotransferase (rxn01513_c), EC 2.7.4.12, 2.7.4.13, 2.7.4.9
   ATP + H+ + dTMP ⇌ ADP + dTDP  (cytosol)
   Genes: 1256198_._3_._peg_._1469

12. ATP:dTDP phosphotransferase (rxn01512_c), EC 2.7.4.6
   ATP + dTDP ⇌ ADP + TTP  (cytosol)
   Genes: 1256198_._3_._peg_._968

13. ATP:dCMP phosphotransferase (rxn01219_c), EC 2.7.4.14, 2.7.4.25
   ATP + H+ + dCMP ⇌ ADP + dCDP  (cytosol)
   Genes: 1256198_._3_._peg_._1164

14. NADPH:oxidized-thioredoxin oxidoreductase (rxn05289_c), EC 1.6.4.5, 1.8.1.9
   NADPH + H+ + trdox ⇌ NADP + trdrd  (cytosol)
   Genes: 1256198_._3_._peg_._1068 or 1256198_._3_._peg_._2019

15. 2'-Deoxyuridine 5'-diphosphate:oxidized-thioredoxin 2'-oxidoreductase (rxn06075_c), EC 1.17.4.1
   UDP + trdrd → H2O + dUDP + trdox  (cytosol)
   Genes: 1256198_._3_._peg_._848 and 1256198_._3_._peg_._849 and 1256198_._3_._peg_._977

16. ATP:CDP phosphotransferase (rxn00409_c), EC 2.7.4.6
   ATP + CDP ⇌ ADP + CTP  (cytosol)
   Genes: 1256198_._3_._peg_._968

17. UTP:ammonia ligase(ADP-forming) (rxn00410_c), EC 6.3.4.2
   ATP + NH3 + UTP ⇌ ADP + Phosphate + CTP + 2 H+  (cytosol)
   Genes: 1256198_._3_._peg_._1529 or 1256198_._3_._peg_._2485

18. dCMP aminohydrolase (rxn01217_c), EC 3.5.4.12
   H2O + H+ + dCMP → NH3 + dUMP  (cytosol)
   Genes: 1256198_._3_._peg_._839

19. (S)-Dihydroorotate amidohydrolase (rxn01465_c), EC 3.5.2.3
   H2O + S-Dihydroorotate ⇌ H+ + N-Carbamoyl-L-aspartate  (cytosol)
   Genes: 1256198_._3_._peg_._2756

20. ITP:cytidine 5'-phosphotransferase (rxn00707_c), EC 2.7.1.48
   ITP + Cytidine ⇌ CMP + H+ + IDP  (cytosol)
   Genes: 1256198_._3_._peg_._1164

21. ITP:uridine 5'-phosphotransferase (rxn00715_c), EC 2.7.1.48
   ITP + Uridine ⇌ H+ + IDP + UMP  (cytosol)
   Genes: 1256198_._3_._peg_._2607

22. GTP:uridine 5'-phosphotransferase (rxn00713_c), EC 2.7.1.48
   GTP + Uridine ⇌ GDP + H+ + UMP  (cytosol)
   Genes: 1256198_._3_._peg_._2607

23. ATP:UMP phosphotransferase (rxn00119_c), EC 2.7.4.14, 2.7.4.22, 2.7.4.4
   ATP + H+ + UMP ⇌ ADP + UDP  (cytosol)
   Genes: 1256198_._3_._peg_._670 or 1256198_._3_._peg_._2753

24. ATP:uridine 5'-phosphotransferase (rxn00709_c), EC 2.7.1.48
   ATP + Uridine ⇌ ADP + H+ + UMP  (cytosol)
   Genes: 1256198_._3_._peg_._2607

25. GTP:cytidine 5'-phosphotransferase (rxn00369_c), EC 2.7.1.-, 2.7.1.48
   GTP + Cytidine ⇌ GDP + CMP + H+  (cytosol)
   Genes: 1256198_._3_._peg_._2607

26. 2',3'-Cyclic CMP 3'-nucleotidohydrolase (rxn02762_c), EC 3.1.4.16
   H2O + 2',3'-Cyclic CMP → H+ + 3'-CMP  (cytosol)
   Genes: 1256198_._3_._peg_._2093

27. 2',3'-Cyclic UMP 3'-nucleotidohydrolase (rxn02522_c), EC 3.1.4.16
   H2O + 2',3'-Cyclic UMP → H+ + 3'-UMP  (cytosol)
   Genes: 1256198_._3_._peg_._2093

28. hydrogen-carbonate:L-glutamine amido-ligase (ADP-forming, carbamate-phosphorylating) (rxn00414_c), EC 6.3.5.5
   H2O + 2 ATP + L-Glutamine + H2CO3 → 2 ADP + Phosphate + L-Glutamate + 2 H+ + Carbamoylphosphate  (cytosol)
   Genes: 1256198_._3_._peg_._1847 and 1256198_._3_._peg_._2518

29. Carbamoyl-phosphate:L-aspartate carbamoyltransferase (rxn01018_c), EC 2.1.3.2
   L-Aspartate + Carbamoylphosphate → Phosphate + H+ + N-Carbamoyl-L-aspartate  (cytosol)
   Genes: 1256198_._3_._peg_._2528

30. ATP:cytidine 5'-phosphotransferase (rxn00365_c), EC 2.7.1.-, 2.7.1.213, 2.7.1.48
   ATP + Cytidine ⇌ ADP + CMP + H+  (cytosol)
   Genes: 1256198_._3_._peg_._2607

31. Deoxycytidine aminohydrolase (rxn01800_c), EC 3.5.4.14, 3.5.4.5
   H2O + H+ + Deoxycytidine → NH3 + Deoxyuridine  (cytosol)
   Genes: 1256198_._3_._peg_._1384 or 1256198_._3_._peg_._1310

32. deoxyuridine:orthophosphate 2-deoxy-D-ribosyltransferase (rxn01799_c), EC 2.4.2.1, 2.4.2.23, 2.4.2.3
   Phosphate + Deoxyuridine ⇌ Uracil + deoxyribose-1-phosphate  (cytosol)
   Genes: 1256198_._3_._peg_._1761 or 1256198_._3_._peg_._2202

33. uracil hydro-lyase (adding D-ribose 5-phosphate;pseudouridine-5'-phosphate-forming) (rxn00776_c), EC 3.2.-.-, 4.2.1.70
   Uracil + ribose-5-phosphate → H2O + Pseudouridine 5'-phosphate  (cytosol)
   Genes: 1256198_._3_._peg_._1789 and 1256198_._3_._peg_._2643

34. UMP:diphosphate phospho-alpha-D-ribosyltransferase (rxn00711_c), EC 2.4.2.9
   Uracil + PRPP → PPi + H+ + UMP  (cytosol)
   Genes: 1256198_._3_._peg_._249 and 1256198_._3_._peg_._2642

35. Uridine:phosphate alpha-D-ribosyltransferase (rxn01366_c), EC 2.4.2.2, 2.4.2.3
   Phosphate + Uridine ⇌ Uracil + Ribose 1-phosphate  (cytosol)
   Genes: 1256198_._3_._peg_._2202

36. Cytidine:orthophosphate alpha-D-ribosyltransferase (rxn01648_c), EC 2.4.2.2
   Phosphate + Cytidine ⇌ Cytosine + Ribose 1-phosphate  (cytosol)
   Genes: 1256198_._3_._peg_._2202

37. (S)-dihydroorotate:fumarate oxidoreductase (rxn01360_c), EC 1.3.3.1, 1.3.98.1
   O2 + S-Dihydroorotate → H2O2 + Orotate  (cytosol)
   Genes: 1256198_._3_._peg_._997

38. Orotidine-5'-phosphate:diphosphate phospho-alpha-D-ribosyl-transferase (rxn01362_c), EC 2.4.2.10
   PRPP + Orotate → PPi + H+ + Orotidylic acid  (cytosol)
   Genes: 1256198_._3_._peg_._1850 or 1256198_._3_._peg_._913

39. orotidine-5'-phosphate carboxy-lyase (UMP-forming) (rxn00710_c), EC 4.1.1.23
   H+ + Orotidylic acid → CO2 + UMP  (cytosol)
   Genes: 1256198_._3_._peg_._1849

40. Cytidine aminohydrolase (rxn01368_c), EC 3.5.4.5
   H2O + H+ + Cytidine → NH3 + Uridine  (cytosol)
   Genes: 1256198_._3_._peg_._1384 or 1256198_._3_._peg_._1310

41. ATP:UDP phosphotransferase (rxn00117_c), EC 2.7.4.6
   ATP + UDP ⇌ ADP + UTP  (cytosol)
   Genes: 1256198_._3_._peg_._968

42. UTP:L-glutamine amido-ligase (ADP-forming) (rxn00412_c), EC 6.3.4.2
   H2O + ATP + L-Glutamine + UTP → ADP + Phosphate + L-Glutamate + CTP + 2 H+  (cytosol)
   Genes: 1256198_._3_._peg_._1529 or 1256198_._3_._peg_._2485

43. UTP:cytidine 5'-phosphotransferase (rxn00368_c), EC 2.7.1.48
   UTP + Cytidine ⇌ UDP + CMP + H+  (cytosol)
   Genes: 1256198_._3_._peg_._2607

Genes: 1256198_._3_._peg_._1164, 1256198_._3_._peg_._968, 1256198_._3_._peg_._1849, 1256198_._3_._peg_._839, 1256198_._3_._peg_._1850, 1256198_._3_._peg_._913, 1256198_._3_._peg_._2756, 1256198_._3_._peg_._2607, 1256198_._3_._peg_._2093, 1256198_._3_._peg_._244, 1256198_._3_._peg_._1789, 1256198_._3_._peg_._2643, 1256198_._3_._peg_._249, 1256198_._3_._peg_._2642, 1256198_._3_._peg_._1529, 1256198_._3_._peg_._2485, 1256198_._3_._peg_._2528, 1256198_._3_._peg_._1847, 1256198_._3_._peg_._2518, 1256198_._3_._peg_._1384, 1256198_._3_._peg_._2202, 1256198_._3_._peg_._2753, 1256198_._3_._peg_._1310, 1256198_._3_._peg_._997, 1256198_._3_._peg_._848, 1256198_._3_._peg_._849, 1256198_._3_._peg_._977, 1256198_._3_._peg_._670, 1256198_._3_._peg_._1761, 1256198_._3_._peg_._2525, 1256198_._3_._peg_._2442, 1256198_._3_._peg_._1469, 1256198_._3_._peg_._1068, 1256198_._3_._peg_._2019, 1256198_._3_._peg_._2227